793 (emmaatlls/git_repository_emma): Fatty acid activation
Organism: an organism or community that the file does not name
7 reactions and 3 genes.
The model file names no subsystems; reactions are grouped by the subsystem or pathway that their identifiers have in BiGG, VMH, KEGG or MetaCyc, so a group may be only a fragment of its pathway.

reaction | equation | compartment | EC | gene rule | PMID
Fatty acid  CoA ligase  hexadecanoate | ATP + Coenzyme A + Hexadecanoate (n-C16:0) => AMP + Palmitoyl-CoA (n-C16:0CoA) + Diphosphate | cytosol | 6.2.1.3 | COIDJP_00268 or COIDJP_00269 or COIDJP_02514 | -
Fatty acid  CoA ligase  hexadecenoate | ATP + Coenzyme A + Hexadecenoate (n-C16:1) => AMP + Hexadecenoyl-CoA (n-C16:1CoA) + Diphosphate | cytosol | - | COIDJP_00268 or COIDJP_00269 or COIDJP_02514 | -
Fatty acid  CoA ligase  octadecanoate | ATP + Coenzyme A + Octadecanoate (n-C18:0) => AMP + Diphosphate + Stearoyl-CoA (n-C18:0CoA) | cytosol | 6.2.1.3 | COIDJP_00268 or COIDJP_00269 | -
Fatty acid  CoA ligase  octadecenoate | ATP + Coenzyme A + Octadecenoate (n-C18:1) => AMP + Octadecenoyl-CoA (n-C18:1CoA) + Diphosphate | cytosol | - | COIDJP_00268 or COIDJP_00269 or COIDJP_02514 | -
Fatty-acid--CoA ligase | ATP + Coenzyme A + Vaccenic acid => AMP + Diphosphate + Vaccenyl coenzyme A | cytosol | - | COIDJP_00268 or COIDJP_00269 | -
Linoleic acid:CoA ligase (AMP-forming) | ATP + Coenzyme A + Linoleic acid (all cis C18:2) n-6 => AMP + Linoleic coenzyme A + Diphosphate | cytosol | 6.2.1.3 | COIDJP_00268 or COIDJP_00269 | -
Fatty-acid--CoA ligase (octanoate) | ATP + Coenzyme A + Octanoate (n-C8:0) => AMP + Octanoyl-CoA (n-C8:0CoA) + Diphosphate | cytosol | 6.2.1.3 | COIDJP_00268 or COIDJP_00269 | -

Genes: COIDJP_00268, COIDJP_00269, COIDJP_02514